EMBL GEMs Gemmiger formicilis ATCC 27749: Pyrimidine metabolism
Organism: Gemmiger formicilis ATCC 27749
5 reactions and 4 genes.
The model file names no subsystems; reactions are grouped by the subsystem or pathway that their identifiers have in BiGG, VMH, KEGG or MetaCyc, so a group may be only a fragment of its pathway.

- DCMP + H+ + H2O <-> DUMP + Ammonium in the cytosol. DCMP deaminase (EC 3.5.4.12), encoded by ACDE48_RS12075.
- H2O + UTP -> H+ + Phosphate + UDP in the cytosol. Nucleoside-triphosphatase (UTP) (EC 3.6.1.5), encoded by WP_055189204.1.
- Cytosine + Alpha-D-Ribose 1-phosphate -> Cytidine + Phosphate in the cytosol. Pyrimidine-nucleoside phosphorylase (cytosine) (EC 2.4.2.2), encoded by WP_078784004.1.
- Cytidine + ITP -> CMP + H+ + IDP in the cytosol. ITP:cytidine 5'-phosphotransferase (EC 2.7.1.48), encoded by WP_078783993.1.
- ITP + Uridine -> H+ + IDP + UMP in the cytosol. Uridine kinase (ITP:Uridine) (EC 2.7.1.48), encoded by WP_078783993.1.

Genes: ACDE48_RS12075, WP_078783993.1, WP_055189204.1, WP_078784004.1